Purine and Pyrimidine Biosynthesis in Brevibacillus agri 5 2
Subsystem of EMBL GEMs Brevibacillus agri 5 2, a genome-scale metabolic model of Brevibacillus agri 5 2. It holds 22 reactions and 20 genes.
The model file names no subsystems; reactions are grouped by the subsystem or pathway that their identifiers have in BiGG, VMH, KEGG or MetaCyc, so a group may be only a fragment of its pathway.

1. Adenylosuccinate synthase, EC 6.3.4.4
   L-Aspartate + GTP + IMP → N6-(1,2-Dicarboxyethyl)-AMP + GDP + 2 H+ + Phosphate  (cytosol)
   Genes: BA6348_RS03160 [WP_005831731_1]

2. Adenylsuccinate lyase, EC 4.3.2.2
   N6-(1,2-Dicarboxyethyl)-AMP ⇌ AMP + Fumarate  (cytosol)
   Genes: purB [WP_007777155_1]

3. Adenylosuccinate lyase, EC 4.3.2.2
   (S)-2-[5-Amino-1-(5-phospho-D-ribosyl)imidazole-4-carboxamido]succinate ⇌ 5-Amino-1-(5-Phospho-D-ribosyl)imidazole-4-carboxamide + Fumarate  (cytosol)
   Genes: purB [WP_007777155_1]

4. Phosphoribosylaminoimidazolecarboxamide formyltransferase, EC 2.1.2.3
   10-Formyltetrahydrofolate + 5-Amino-1-(5-Phospho-D-ribosyl)imidazole-4-carboxamide ⇌ 5-Formamido-1-(5-phospho-D-ribosyl)imidazole-4-carboxamide + 5,6,7,8-Tetrahydrofolate  (cytosol)
   Genes: WP_025844385.1

5. Phosphoribosylglycinamide formyltransferase, EC 2.1.2.2
   10-Formyltetrahydrofolate + N1-(5-Phospho-D-ribosyl)glycinamide ⇌ N2-Formyl-N1-(5-phospho-D-ribosyl)glycinamide + H+ + 5,6,7,8-Tetrahydrofolate  (cytosol)
   Genes: purN [WP_005826763_1]

6. Phosphoribosylaminoimidazole carboxylase (mutase rxn), EC 5.4.99.18
   5-amino-1-(5-phospho-D-ribosyl)imidazole-4-carboxylate ⇌ 5-phosphoribosyl-5-carboxyaminoimidazole  (cytosol)
   Genes: WP_025844141.1

7. Aspartate carbamoyltransferase, EC 2.1.3.2
   L-Aspartate + Carbamoyl phosphate → N-Carbamoyl-L-aspartate + H+ + Phosphate  (cytosol)
   Genes: BA6348_RS12240 [WP_007784290_1]

8. Dihydroorotase, EC 3.5.2.3
   (S)-Dihydroorotate + H2O ⇌ N-Carbamoyl-L-aspartate + H+  (cytosol)
   Genes: WP_025844991.1

9. CTP synthase (glutamine), EC 6.3.4.2
   ATP + L-Glutamine + H2O + UTP → ADP + CTP + L-Glutamate + 2 H+ + Phosphate  (cytosol)
   Genes: BA6348_RS04840 [WP_005827826_1]

10. Dihydoorotic acid dehydrogenase (quinone8)
   (S)-Dihydroorotate + Ubiquinone-8 → Orotate + Ubiquinol-8  (cytosol)
   Genes: WP_025845880.1

11. Orotate phosphoribosyltransferase, EC 2.4.2.10
   Orotidine 5'-phosphate + Diphosphate ⇌ Orotate + 5-Phospho-alpha-D-ribose 1-diphosphate  (cytosol)
   Genes: WP_025844985.1

12. Glutamine phosphoribosyldiphosphate amidotransferase, EC 2.4.2.14
   L-Glutamine + H2O + 5-Phospho-alpha-D-ribose 1-diphosphate → L-Glutamate + Diphosphate + 5-Phospho-beta-D-ribosylamine  (cytosol)
   Genes: purF [WP_005826760_1]

13. Phosphoribosylglycinamide synthase, EC 6.3.4.13
   ATP + Glycine + 5-Phospho-beta-D-ribosylamine ⇌ ADP + N1-(5-Phospho-D-ribosyl)glycinamide + H+ + Phosphate  (cytosol)
   Genes: purD [WP_005826773_1]

14. Dihydroorotic acid (menaquinone-8)
   (S)-Dihydroorotate + Menaquinone 8 → Menaquinol 8 + Orotate  (cytosol)
   Genes: WP_025845880.1

15. Dihydoorotic acid dehydrogenase  irreversible, EC 1.3.99.11
   (S)-Dihydroorotate + O2 → Hydrogen peroxide + Orotate  (cytosol)
   Genes: WP_025845880.1

16. IMP dehydrogenase, EC 1.1.1.205
   H2O + IMP + NAD+ → H+ + NADH + Xanthosine 5'-phosphate  (cytosol)
   Genes: BA6348_RS25425 [WP_005833458_1] or WP_025844403.1

17. GMP synthase, EC 6.3.5.2
   ATP + L-Glutamine + H2O + Xanthosine 5'-phosphate → AMP + L-Glutamate + GMP + 2 H+ + Diphosphate  (cytosol)
   Genes: guaA [WP_005834701_1] or mnmA [WP_005834859_1]

18. Guanylate kinase  GMPdATP, EC 2.7.4.8
   DATP + GMP ⇌ DADP + GDP  (cytosol)
   Genes: gmk [WP_007779210_1]

19. Orotidine-5'-phosphate decarboxylase, EC 4.1.1.23
   H+ + Orotidine 5'-phosphate → CO2 + UMP  (cytosol)
   Genes: WP_025844987.1

20. Phosphoribosylaminoimidazole synthase, EC 6.3.3.1
   ATP + 2-(Formamido)-N1-(5-phospho-D-ribosyl)acetamidine → ADP + 5-amino-1-(5-phospho-D-ribosyl)imidazole + 2 H+ + Phosphate  (cytosol)
   Genes: WP_025844379.1

21. Phosphoribosylaminoimidazole carboxylase, EC 6.3.4.18
   5-amino-1-(5-phospho-D-ribosyl)imidazole + ATP + Bicarbonate → 5-phosphoribosyl-5-carboxyaminoimidazole + ADP + H+ + Phosphate  (cytosol)
   Genes: WP_025844141.1

22. Phosphoribosylaminoimidazolesuccinocarboxamide synthase, EC 6.3.2.6
   5-amino-1-(5-phospho-D-ribosyl)imidazole-4-carboxylate + L-Aspartate + ATP → (S)-2-[5-Amino-1-(5-phospho-D-ribosyl)imidazole-4-carboxamido]succinate + ADP + H+ + Phosphate  (cytosol)
   Genes: purC [WP_005826753_1]

Genes: purB, BA6348_RS03160, WP_025844385.1, WP_025844141.1, BA6348_RS12240, BA6348_RS04840, WP_025845880.1, WP_025844991.1, purN, gmk, purF, guaA, mnmA, BA6348_RS25425, WP_025844403.1, WP_025844987.1, WP_025844985.1, purD, WP_025844379.1, purC